One subsystem of Path2Models BMID000000141768, a genome-scale metabolic model of Prevotella melaninogenica (strain ATCC 25845 / DSM 7089 / JCM 6325 / VPI 2381 / B282): 11 reactions and 11 genes.
The model assigns no subsystems; reactions are grouped by the KEGG pathway of their KEGG reaction, so a group may be only a fragment of its pathway. Arrows are two-way because the pipeline did not curate directions.

1. Hydroxymethylbilane hydro-lyase(cyclizing), EC 4.2.1.75
   H2O + uroporphyrinogen III(8-) <=> preuroporphyrinogen(8-)  (intracellular)
   Genes: HMPREF0659_RS06695 [HMPREF0659_A6329]

2. L-glutamate:tRNA(Glu) ligase (AMP-forming), EC 6.1.1.17, 6.1.1.24
   ATP + L-glutamate + tRNA(Glu) <=> diphosphate(3-) + AMP + L-glutamyl-tRNA(Glu)  (intracellular)
   Genes: gltX [HMPREF0659_A5276] or MetaCyc_GH7V_277_MONOMER

3. ATP:cob(I)alamin Co-beta-adenosyltransferase, EC 2.5.1.17
   H(+) + ATP + cob(I)alamin <=> triphosphate(4-) + adenosylcobalamin  (intracellular)
   Genes: MetaCyc_GH7V_265_MONOMER

4. ATP:cobinamide Cobeta-adenosyltransferase, EC 2.5.1.17
   H(+) + cob(I)inamide + ATP <=> triphosphate(4-) + adenosylcobinamide  (intracellular)
   Genes: MetaCyc_GH7V_265_MONOMER

5. Uroporphyrinogen-III carboxy-lyase, EC 4.1.1.37
   4 H(+) + uroporphyrinogen III(8-) <=> 4 CO(2) + coproporphyrinogen III(4-)  (intracellular)

6. coproporphyrinogen-III:S-adenosyl-L-methionine oxidoreductase(decarboxylating), EC 1.3.99.22
   2 CO(2) + 2 5'-deoxyadenosine + protoporphyrinogen(2-) + 2 L-methionine zwitterion <=> 2 S-adenosyl-L-methionine + coproporphyrinogen III(4-)  (intracellular)
   Genes: hemN [HMPREF0659_A5198] or hemW [HMPREF0659_A6596] or MetaCyc_GH7V_1589_MONOMER or MetaCyc_GH7V_199_MONOMER

7. Coproporphyrinogen:oxygen oxidoreductase(decarboxylating), EC 1.3.3.3
   2 H(+) + dioxygen + coproporphyrinogen III(4-) <=> 2 CO(2) + 2 H2O + protoporphyrinogen(2-)  (intracellular)
   Genes: hemN [HMPREF0659_A5198] or hemW [HMPREF0659_A6596]

8. protoporphyrinogen-IX:oxygen oxidoreductase, EC 1.3.3.4
   3 hydrogen peroxide + Protoporphyrin <=> protoporphyrinogen(2-) + 3 dioxygen  (intracellular)
   Genes: hemG [HMPREF0659_A5199] or MetaCyc_GH7V_200_MONOMER

9. Fe(II):oxygen oxidoreductase, EC 1.16.3.1
   4 H(+) + 4 Fe(2+) + dioxygen <=> 4 Fe(3+) + 2 H2O  (intracellular)
   Genes: HMPREF0659_RS04115 [HMPREF0659_A5828]

10. protoporphyrinogen IX:menaquinone oxidoreductase, EC 1.3.5.3
   Protoporphyrin + 3 Menaquinol <=> protoporphyrinogen(2-) + 3 Menaquinone  (intracellular)
   Genes: hemG [HMPREF0659_A5199]

11. protoheme ferro-lyase (protoporphyrin-forming), EC 4.99.1.1
   2 H(+) + heme b <=> Fe(2+) + Protoporphyrin  (intracellular)

Genes: hemN, hemW, MetaCyc_GH7V_1589_MONOMER, MetaCyc_GH7V_199_MONOMER, HMPREF0659_RS04115, hemG, MetaCyc_GH7V_200_MONOMER, HMPREF0659_RS06695, gltX, MetaCyc_GH7V_277_MONOMER, MetaCyc_GH7V_265_MONOMER

Subsystem: Porphyrin and chlorophyll metabolism